One subsystem of iHol (Cecilio8422/iHol_GSMM), a genome-scale metabolic model of an organism or community that the file does not name: 4 reactions and 3 genes.

1. N-ACETYLTRANSFER-RXN, EC 2.3.1.1
   acetyl-CoA + L-glutamate -> N-acetyl-L-glutamate + CoA + H+  (cytosol)
   Genes: Rhimi1_1_81884

2. ACETYLGLUTKIN-RXN, EC 2.7.2.8
   N-acetyl-L-glutamate + ATP -> ADP + N-acetylglutamyl-phosphate  (cytosol)
   Genes: Rhimi1_1_233491

3. N-ACETYLGLUTPREDUCT-RXN, EC 1.2.1.38
   N-acetylglutamyl-phosphate + NADPH + H+ -> N-acetyl-L-glutamate 5-semialdehyde + NADP+ + phosphate  (cytosol)
   Genes: Rhimi1_1_233491

4. ACETYLORNTRANSAM-RXN, EC 2.6.1.11
   N-acetyl-L-glutamate 5-semialdehyde + L-glutamate -> 2-oxoglutarate + N-acetyl-L-ornithine  (cytosol)
   Genes: Rhimi1_1_239151

Subsystem: ARGSYNBSUB-PWY-1,GLUTORN-PWY